Valine, leucine, and isoleucine metabolism in Klebsiella pneumoniae UHKPC57
Subsystem of AGORA2 Klebsiella pneumoniae UHKPC57, a genome-scale metabolic model of Klebsiella pneumoniae UHKPC57, version 2.01. It holds 37 reactions and 53 genes.
Reactions are grouped by the subsystem they have in other AGORA2 strains.

1. acyl-CoA dehydrogenase (Isobutiryl-CoA) (ACOADH2), EC 1.3.8.1
   2 isobutyryl-CoA(4-) + O2 -> 2 2-Methylprop-2-enoyl-CoA + 2 H2O  (cytoplasm)
   Genes: HK60_RS23770 or HK60_RS08905
   MetaNetX MNXR428

2. L-2-aminohexanedioate:L-cysteine:L-valine ligase (AMP-forming, valine-inverting) (AHCVL)
   L-2-aminoadipate(1-) + 3 ATP + L-cysteine + H2O + L-valine <-> 3 AMP + delta(L-2-Aminoadipyl)-L-cysteinyl-D-valine + 3 H+ + 3 Diphosphate  (cytoplasm)
   Genes: WP_004181268.1

3. (2S)-alpha-Leucine 2,3-aminomutase (ALAM)
   L-leucine <-> (3R)-beta-Leucine  (cytoplasm)
   Genes: HK60_RS02450

4. dihydroxy-acid dehydratase (2,3-dihydroxy-3-methylbutanoate) (DHAD1), EC 4.2.1.9
   (R)-2,3-Dihydroxy-3-methylbutanoate -> 3-methyl-2-oxobutanoate + H2O  (cytoplasm)
   Genes: 1284817.3.4574.peg
   MetaNetX MNXR68691

5. 3-methyl-2-oxobutanoate synthase (3MOBS), EC 2.3.3.13, 4.1.3.12
   3-Carboxy-3-hydroxy-4-methylpentanoate + CoA + H+ <-> 3-methyl-2-oxobutanoate + Acetyl-CoA + H2O  (cytoplasm)
   Genes: 1284817.3.2637.peg or 1284817.3.3597.peg
   MetaNetX MNXR3135

6. Valine Transaminase (VALTA), EC 2.6.1.42, 2.6.1.6
   2-Oxoglutarate + L-valine <-> 3-methyl-2-oxobutanoate + L-glutamate  (cytoplasm)
   Genes: 1284817.3.4575_18.peg
   KEGG R01214; MetaNetX MNXR96230

7. Valine-pyruvate aminotransferase, reversible (VPAMTr), EC 2.6.1.66
   Pyruvate + L-valine <-> 3-methyl-2-oxobutanoate + L-alanine  (cytoplasm)
   Genes: 1284817.3.376.peg
   MetaNetX MNXR5342

8. Isoleucine Transaminase (ILETA), EC 2.6.1.42
   2-Oxoglutarate + L-isoleucine <-> 3-methyl-2-oxopentanoate + L-glutamate  (cytoplasm)
   Genes: 1284817.3.4575_18.peg
   Rhea 24804; KEGG R02199; MetaNetX MNXR96228

9. 2-oxoisovalerate dehydrogenase (acylating; 3-methyl-2-oxopentanoate) (OIVD3), EC 1.2.1.25
   3-methyl-2-oxopentanoate + CoA + NAD+ -> 2-methylbutanoyl-CoA(4-) + CO2 + NADH  (cytoplasm)
   MetaNetX MNXR79602

10. (S)-2-methylbutanoyl-CoA:oxygen 2,3-oxidoreductase (ACOAD20), EC 1.3.8.1
   2 2-methylbutanoyl-CoA(4-) + O2 -> 2 2-methylcrotonoyl-CoA(4-) + 2 H2O  (cytoplasm)
   Genes: HK60_RS08905 or HK60_RS23770
   MetaNetX MNXR79601

11. Leucine Transaminase (LEUTA), EC 2.6.1.42, 2.6.1.6, 2.6.1.67
   2-Oxoglutarate + L-leucine <-> 4-methyl-2-oxopentanoate + L-glutamate  (cytoplasm)
   Genes: 1284817.3.4575_18.peg
   Rhea 18324; KEGG R01090; MetaNetX MNXR96229

12. 2-oxoisovalerate dehydrogenase (acylating; 4-methyl-2-oxopentaoate) (OIVD1r), EC 1.2.1.25
   4-methyl-2-oxopentanoate + CoA + NAD+ <-> CO2 + Isovaleryl-CoA + NADH  (cytoplasm)
   MetaNetX MNXR3955

13. 3-Methylbutanoyl-CoA:(acceptor) 2,3-oxidoreductase (ACOAD8), EC 1.3.8.4
   FAD + Isovaleryl-CoA <-> 3-methylbut-2-enoyl-CoA(4-) + FADH2  (cytoplasm)
   Genes: WP_004178342.1 or HK60_RS16395 or WP_004178746.1 or HK60_RS16405
   MetaNetX MNXR81484

14. 3 hydroxyisobutyrate dehydrogenase (HIBD), EC 1.1.1.31
   3-hydroxy-2-methylpropanoate + NAD+ -> 2-methyl-3-oxopropanoate + H+ + NADH  (cytoplasm)
   Genes: WP_002903955.1 or HK60_RS07230 or HK60_RS10315 or HK60_RS04415 or WP_002903955.1
   MetaNetX MNXR2960

15. methylmalonate-semialdehyde dehydrogenase (MMSAD1), EC 1.2.1.27
   2-methyl-3-oxopropanoate + CoA + NAD+ -> CO2 + NADH + Propanoyl-CoA  (cytoplasm)
   Genes: HK60_RS06825
   MetaNetX MNXR3609

16. (2R,3S)-3-methylmalate:NAD+ oxidoreductase (IPMD2)
   D-erythro-3-Methylmalate + NAD+ -> 2-Oxobutanoate + CO2 + NADH  (cytoplasm)
   Genes: 1284817.3.2638.peg

17. (S)-2-Aceto-2-hydroxybutanoate pyruvate-lyase (carboxylating) (ACHBPL), EC 2.2.1.6
   2-Oxobutanoate + Hydroxy ethyl Thiamin diphosphate <-> (S)-2-Aceto-2-hydroxybutanoate + Thiamine diphosphate  (cytoplasm)
   Genes: 1284817.3.2634_7.peg or 1284817.3.2635_6.peg or 1284817.3.3408_6.peg or 1284817.3.3409_7.peg or 1284817.3.4576_7.peg or 1284817.3.4577_6.peg
   MetaNetX MNXR79679

18. (S)-2-Aceto-2-hydroxybutanoate isomerase (2AHBUTI), EC 1.1.1.86, 5.4.99.3
   (S)-2-Aceto-2-hydroxybutanoate <-> (R)-3-Hydroxy-3-methyl-2-oxopentanoate  (cytoplasm)
   Genes: WP_002883178.1 or HK60_RS04075 or HK60_RS04075 or WP_002883178.1
   MetaNetX MNXR76597

19. (R)-2,3-Dihydroxy-3-methylpentanoate:NADP+ oxidoreductase (23DHMPO), EC 1.1.1.86
   (R)-2,3-Dihydroxy-3-methylpentanoate + NADP+ <-> (R)-3-Hydroxy-3-methyl-2-oxopentanoate + H+ + NADPH  (cytoplasm)
   Genes: HK60_RS04075 or WP_002883178.1 or HK60_RS04075 or WP_002883178.1
   MetaNetX MNXR83171

20. ketol-acid reductoisomerase (2-Acetolactate) (KARA2), EC 1.1.1.86
   (S)-2-Aceto-2-hydroxybutanoate + H+ + NADPH <-> (R)-2,3-Dihydroxy-3-methylpentanoate + NADP+  (cytoplasm)
   Genes: 1284817.3.4571.peg

21. Dihydroxy-acid dehydratase (2,3-dihydroxy-3-methylpentanoate) (DHAD2), EC 4.2.1.9
   (R)-2,3-Dihydroxy-3-methylpentanoate -> 3-methyl-2-oxopentanoate + H2O  (cytoplasm)
   Genes: 1284817.3.4574.peg
   MetaNetX MNXR79704

22. pyruvatethiamin diphosphate acetaldehydetransferase (ACLS_a), EC 2.2.1.6
   H+ + Pyruvate + Thiamine diphosphate -> CO2 + Hydroxy ethyl Thiamin diphosphate  (cytoplasm)
   Genes: HK60_RS10220 or ((HK60_RS09775 or HK60_RS13570 or HK60_RS04050 or WP_002888536.1) and (HK60_RS09780 or HK60_RS04045 or HK60_RS13565)) or HK60_RS07205 or HK60_RS13750 or WP_004181065.1 or WP_004175750.1 or WP_004181586.1 or HK60_RS10220
   MetaNetX MNXR73600

23. 2-Acetolactate pyruvate-lyase (carboxylating) (ACLS_b), EC 2.2.1.6
   (S)-2-Acetolactate + Thiamine diphosphate <-> Hydroxy ethyl Thiamin diphosphate + Pyruvate  (cytoplasm)
   Genes: 1284817.3.2634_7.peg or 1284817.3.2635_6.peg or 1284817.3.3408_6.peg or 1284817.3.3409_7.peg or 1284817.3.4576_7.peg or 1284817.3.4577_6.peg
   MetaNetX MNXR70454

24. acetolactate synthase (ACLS), EC 2.2.1.6
   H+ + 2 Pyruvate -> (S)-2-Acetolactate + CO2  (cytoplasm)
   Genes: WP_004181065.1 or WP_004181586.1 or WP_004175750.1
   MetaNetX MNXR68259

25. (S)-2-Acetolactate isomerase (ALACI), EC 5.4.99.3, 1.1.1.86
   (S)-2-Acetolactate <-> 2-Oxo-3-hydroxyisovalerate  (cytoplasm)
   Genes: 1284817.3.4571.peg
   MetaNetX MNXR74397

26. ketol-acid reductoisomerase (2,3-dihydroxy-3-methylbutanoate) (KARA3), EC 1.1.1.86
   (R)-2,3-Dihydroxy-3-methylbutanoate + NADP+ <-> 2-Oxo-3-hydroxyisovalerate + H+ + NADPH  (cytoplasm)
   Genes: 1284817.3.4571.peg
   MetaNetX MNXR74267

27. ketol-acid reductoisomerase (2,3-dihydroxy-3-methylbutanoate) (KARA1), EC 1.1.1.86
   (R)-2,3-Dihydroxy-3-methylbutanoate + NADP+ <-> (S)-2-Acetolactate + H+ + NADPH  (cytoplasm)
   Genes: 1284817.3.4571.peg
   MetaNetX MNXR69294

28. Lipoamide synthase (LPAMS), EC 1.2.4.1
   S-Acetyldihydrolipoamide + Thiamine diphosphate -> Hydroxy ethyl Thiamin diphosphate + lipoamide  (cytoplasm)
   Genes: HK60_RS13750
   MetaNetX MNXR79609

29. 3-isopropylmalate dehydrogenase (EC 1.1.1.85) (IPMDr)
   3-Carboxy-2-hydroxy-4-methylpentanoate + NAD+ <-> 3-Carboxy-4-methyl-2-oxopentanoate + H+ + NADH  (cytoplasm)
   Genes: 1284817.3.2638.peg
   MetaNetX MNXR3132

30. 2-Oxo-4-methyl-3-carboxypentanoate decarboxylation (OMCDC), EC 1.1.1.85
   3-Carboxy-4-methyl-2-oxopentanoate + H+ -> 4-methyl-2-oxopentanoate + CO2  (cytoplasm)
   MetaNetX MNXR3962

31. 3-isopropylmalate dehydratase (IPPMIa), EC 4.2.1.33
   3-Carboxy-2-hydroxy-4-methylpentanoate <-> 2-Isopropylmaleate + H2O  (cytoplasm)
   Genes: 1284817.3.2639_15.peg or 1284817.3.2640_16.peg
   MetaNetX MNXR3134

32. 2-isopropylmalate hydratase (IPPMIb), EC 4.2.1.33
   2-Isopropylmaleate + H2O <-> 3-Carboxy-3-hydroxy-4-methylpentanoate  (cytoplasm)
   Genes: 1284817.3.2639_15.peg or 1284817.3.2640_16.peg
   MetaNetX MNXR3133

33. 2-Methylacetyl-CoA thiolase (MACCOAT), EC 2.3.1.16
   2-methylacetoacetyl-CoA(4-) + CoA -> Acetyl-CoA + Propanoyl-CoA  (cytoplasm)
   Genes: HK60_RS18655 or HK60_RS10310 or WP_004179834.1 or HK60_RS00275 or WP_004150456.1 or HK60_RS07235 or HK60_RS04410
   MetaNetX MNXR342

34. (2R,3S)-2-methylmalyl-CoA hydro-lyase (2-methylfumaryl-CoA-forming) (MMCOAHL)
   L-erythro-3-Methylmalyl-CoA <-> H2O + H+ + Mesaconyl-CoA  (cytoplasm)
   Genes: HK60_RS10315 or HK60_RS04415

35. methylmalonate-semialdehyde dehydrogenase (propanol) (MMSAD2), EC 1.2.1.27
   CoA + NAD+ + Propanal -> H+ + NADH + Propanoyl-CoA  (cytoplasm)
   Genes: HK60_RS18930
   MetaNetX MNXR3606

36. methylmalonate-semialdehyde dehydrogenase (malonic semialdehyde) (MMSAD3), EC 1.2.1.27
   CoA + 3-oxopropanoate + NAD+ -> Acetyl-CoA + CO2 + NADH  (cytoplasm)
   Genes: HK60_RS06825
   MetaNetX MNXR3607

37. 3-oxoacid CoA-transferase (Succinyl-CoA: acetoacetate) (OCOAT1), EC 2.8.3.5
   Acetoacetate + Succinyl-CoA -> Acetoacetyl-CoA + Succinate  (cytoplasm)
   Genes: HK60_RS07240 or HK60_RS07245

Genes: HK60_RS04075, WP_002883178.1, 1284817.3.2637.peg, 1284817.3.3597.peg, 1284817.3.2634_7.peg, 1284817.3.2635_6.peg, 1284817.3.3408_6.peg, 1284817.3.3409_7.peg, 1284817.3.4576_7.peg, 1284817.3.4577_6.peg, WP_004181065.1, WP_004181586.1, WP_004175750.1, HK60_RS10220, HK60_RS09775, HK60_RS13570, HK60_RS04050, WP_002888536.1, HK60_RS09780, HK60_RS04045, HK60_RS13565, HK60_RS07205, HK60_RS13750, HK60_RS08905, HK60_RS23770, WP_004178342.1, HK60_RS16395, WP_004178746.1, HK60_RS16405, WP_004181268.1, 1284817.3.4571.peg, HK60_RS02450, 1284817.3.4574.peg, WP_002903955.1, HK60_RS07230, HK60_RS10315, HK60_RS04415, 1284817.3.4575_18.peg, 1284817.3.2638.peg, 1284817.3.2639_15.peg, 1284817.3.2640_16.peg, HK60_RS18655, HK60_RS10310, WP_004179834.1, HK60_RS00275, WP_004150456.1, HK60_RS07235, HK60_RS04410, HK60_RS06825, HK60_RS18930, HK60_RS07240, HK60_RS07245, 1284817.3.376.peg